One subsystem of Lactobacillus fermentum FTDC8312 (Tjmoutinho/Lactobacillus), a genome-scale metabolic model of Limosilactobacillus fermentum FTDC8312: 5 reactions and 3 genes.
The model file names no subsystems; reactions are grouped by the subsystem or pathway that their identifiers have in BiGG, VMH, KEGG or MetaCyc, so a group may be only a fragment of its pathway.

reaction | equation | compartment | EC | gene rule | PMID
(S)-malate hydro-lyase (fumarate-forming) | L-Malate ⇌ H2O + Fumarate | cytosol | 4.2.1.2 | 1339267_._4_._peg_._782 | -
Isocitrate:NADP+ oxidoreductase (decarboxylating) | NADP + Isocitrate ⇌ NADPH + H+ + Oxalosuccinate | cytosol | 1.1.1.42 | 1339267_._4_._peg_._1401 | -
oxalosuccinate carboxy-lyase (2-oxoglutarate-forming) | H+ + Oxalosuccinate → CO2 + 2-Oxoglutarate | cytosol | 1.1.1.42, 4.1.1.- | 1339267_._4_._peg_._1401 | -
2-Oxoglutarate:Thiamin diphosphate 2-oxidoreductase(decarboxylating | 2-Oxoglutarate + TPP + H+ → CO2 + 3-Carboxy-1-hydroxypropyl-ThPP | cytosol | 1.2.4.2 | 1339267_._4_._peg_._1752 | -
3-Carboxy-1-hydroxypropyl-ThPP:lipoamde | Lipoamide + 3-Carboxy-1-hydroxypropyl-ThPP ⇌ TPP + S-Succinyldihydrolipoamide | cytosol | 1.2.4.2 | 1339267_._4_._peg_._1752 | -

Genes: 1339267_._4_._peg_._1401, 1339267_._4_._peg_._1752, 1339267_._4_._peg_._782

Subsystem: Citrate cycle (TCA cycle)